Ubiquinone and other terpenoid-quinone biosynthesis in Selenomonas sputigena
Subsystem of 69823.0 (lanl/friendlyNets), a genome-scale metabolic model of Selenomonas sputigena. It holds 14 reactions and 9 genes.
The model file names no subsystems; reactions are grouped by the subsystem or pathway that their identifiers have in BiGG, VMH, KEGG or MetaCyc, so a group may be only a fragment of its pathway.

1. L-Tyrosine:2-oxoglutarate aminotransferase, EC 2.6.1.1, 2.6.1.5, 2.6.1.57
   2-Oxoglutarate + L-Tyrosine <-> L-Glutamate + p-hydroxyphenylpyruvate  (cytosol)
   Genes: WP_265070903.1 or WP_265071443.1 or WP_265071681.1 or WP_265071443.1 or WP_265071681.1 or WP_006191462.1 or WP_265071681.1 or WP_265071443.1 or WP_265071341.1

2. chorismate hydro-lyase (3-[(1-carboxyvinyl)oxy]benzoate-forming), EC 4.2.1.151
   Chorismate <-> 3-[(1-Carboxyethenyl)oxy]benzoic acid + H2O  (cytosol)
   Genes: WP_265070641.1

3. S-adenosyl-L-methionine:3-[(1-carboxyvinyl)-oxy]benzoate adenosyltransferase (bicarbonate-hydrolysing, 6-amino-6-deoxyfutalosine-forming), EC 2.5.1.120
   H2O + S-Adenosyl-L-methionine + 3-[(1-Carboxyethenyl)oxy]benzoic acid <-> 3-{3-[(2R,3S,4R,5R)-5-(6-amino-9H-purin-9-yl)-3,4-dihydroxytetrahydrofuran-2-yl]propanoyl}benzoate + L-Methionine + H+ + H2CO3  (cytosol)
   Genes: WP_265070738.1 or WP_265070913.1

4. dehypoxanthine futalosine:S-adenosyl-L-methionine oxidoreductase (cyclizing), EC 1.21.98.1, 1.21.99.2
   Dehypoxanthine futalosine + S-Adenosyl-L-methionine <-> Cyclic de-hypoxanthine futalosine + L-Methionine + H+ + 5'-Deoxyadenosine  (cytosol)
   Genes: WP_265070737.1

5. chorismate pyruvate-lyase (4-hydroxybenzoate-forming), EC 4.1.3.40
   Chorismate -> 4-Hydroxybenzoate + Pyruvate  (cytosol)

6. all-trans-octaprenyl-diphosphate:4-hydroxybenzoate 3-octaprenyltransferase, EC 2.5.1.-, 2.5.1.39
   4-Hydroxybenzoate + Farnesylfarnesylgeraniol -> 3-Octaprenyl-4-hydroxybenzoate + PPi + H+  (cytosol)

7. Chorismate hydroxymutase, EC 5.4.4.2, 5.4.99.6
   Chorismate -> Isochorismate  (cytosol)

8. 2-succinyl-5-enolpyruvyl-6-hydroxy-3-cyclohexene-1-carboxylate synthase, EC 2.2.1.9
   Isochorismate + 2-Oxoglutarate + H+ -> CO2 + 2-Succinyl-5-enolpyruvyl-6-hydroxy-3-cyclohexene-1-carboxylate  (cytosol)

9. 2-succinyl-6-hydroxy-2,4-cyclohexadiene-1-carboxylate synthase, EC 4.2.99.20
   2-Succinyl-5-enolpyruvyl-6-hydroxy-3-cyclohexene-1-carboxylate -> SHCHC + Pyruvate  (cytosol)

10. (1R,6R)-6-hydroxy-2-succinylcyclohexa-2,4-diene-1-carboxylate hydrolyase (2-succinylbenzoate-forming), EC 4.2.1.113
   SHCHC -> H2O + Succinylbenzoate  (cytosol)

11. O-Succinylbenzoate:CoA ligase (AMP-forming), EC 6.2.1.26
   Succinylbenzoate + ATP + CoA -> PPi + AMP + H+ + Succinylbenzoyl-CoA  (cytosol)

12. rxn03396, EC 1.14.13.-
   2-Octaprenyl-6-methoxyphenol + NADPH + O2 -> H2O + NADP + H+ + 2-Octaprenyl-6-methoxy-1,4-benzoquinone  (cytosol)

13. rxn03397_c0, EC 2.1.1.201
   2-Octaprenyl-6-methoxy-1,4-benzoquinone + S-Adenosyl-L-methionine -> 2-Octaprenyl-3-methyl-6-methoxy-1,4-benzoquinone + S-Adenosyl-homocysteine + H+  (cytosol)

14. 2-Octaprenyl-3-methyl-6-methoxy-1,4-benzoquinone ,NADPH2:oxygen oxidoreductase, EC 1.14.13.-
   NADPH + O2 + H+ + 2-Octaprenyl-3-methyl-6-methoxy-1,4-benzoquinone -> 2-Octaprenyl-3-methyl-5-hydroxy-6-methoxy-1,4-benzoquinone + H2O + NADP  (cytosol)

Genes: WP_265070903.1, WP_265071443.1, WP_265071681.1, WP_006191462.1, WP_265071341.1, WP_265070641.1, WP_265070737.1, WP_265070738.1, WP_265070913.1